One subsystem of AGORA2 Salmonella enterica subsp enterica serovar Agona str 46 E 09, a genome-scale metabolic model of Salmonella enterica subsp enterica serovar Agona str 46 E 09, version 2.01: 16 reactions and 21 genes.

1. ATP:2-deoxy-5-hydroxymethylcytidine-5-diphosphate phosphotransferase
   2-Deoxy-5-hydroxymethylcytidine-5-diphosphate + ATP ⇌ 2-Deoxy-5-hydroxymethylcytidine-5-triphosphate + ADP  (cytosol)
   Genes: WP_000963846.1

2. Cytosine Deaminase, EC 3.5.4.1
   cytosine + H2O + H+ → Ammonium + uracil  (cytosol)
   Genes: WP_001180680.1 or SA46_RS09575

3. Pyrimidine-Nucleoside Phosphorylase (Uracil), EC 2.4.2.2, 2.4.2.3
   phosphate + Uridine ⇌ alpha-D-Ribose 1-phosphate + uracil  (cytosol)
   Genes: WP_001182428.1 or SA46_RS22275 or WP_000045169.1

4. dCTP aminohydrolase (dUMP-forming)
   dCTP + 2 H2O → dUMP + Ammonium + Diphosphate  (cytosol)
   Genes: WP_000553527.1 or SA46_RS25700

5. 5-Nucleotidase (dUMP), EC 3.1.3.5, 3.1.3.89
   dUMP + H2O → Deoxyuridine + phosphate  (cytosol)
   Genes: (SA46_RS19650 or SA46_RS10915 or SA46_RS12745) or SA46_RS17540

6. Dihydropyrimidinase (5, 6-Dihydrouracil), EC 3.5.2.2
   5,6-dihydrouracil + H2O → N-carbamoyl-beta-alaninate + H+  (cytosol)
   Genes: SA46_RS24740

7. Dihydropyrimidinase (Dihydrothymine), EC 3.5.2.2
   5,6-dihydrothymine + H2O → 3-Ureidoisobutyrate + H+  (cytosol)
   Genes: SA46_RS24740

8. DUTP Diphosphatase, EC 3.6.1.-, 3.6.1.23, 3.6.1.9
   dUTP + H2O → dUMP + H+ + Diphosphate  (cytosol)
   Genes: (WP_000976078.1 or SA46_RS27195) or (WP_001747665.1 or SA46_RS24670 or WP_001281933.1)

9. 5-Methylcytosine aminohydrolase, EC 3.5.4.1
   5-Methylcytosine + H2O + H+ → Ammonium + Thymine  (cytosol)
   Genes: SA46_RS09575 or WP_001180680.1

10. Thymidine Phosphorylase, EC 2.4.2.2, 2.4.2.4
   phosphate + Thymidine ⇌ 2-Deoxy-D-ribose 1-phosphate + Thymine  (cytosol)
   Genes: SA46_RS11230 or WP_000477840.1

11. 5-Nucleotidase (UMP), EC 3.1.3.5
   H2O + UMP → phosphate + Uridine  (cytosol)
   Genes: SA46_RS10915 or SA46_RS12745 or SA46_RS19650

12. 5-Nucleotidase (dCMP), EC 3.1.3.5, 3.1.3.89
   dCMP + H2O → Deoxycytidine + phosphate  (cytosol)
   Genes: SA46_RS10915 or SA46_RS12745 or SA46_RS19650

13. Deoxycytidine Deaminase, EC 3.5.4.5
   Deoxycytidine + H2O + H+ → Deoxyuridine + Ammonium  (cytosol)
   Genes: (SA46_RS25700 or WP_000553527.1) or SA46_RS12510

14. 5-Nucleotidase (CMP), EC 3.1.3.5, 3.1.3.91
   CMP + H2O → Cytidine + phosphate  (cytosol)
   Genes: SA46_RS10915 or SA46_RS12745 or SA46_RS19650

15. Cytidine Deaminase, EC 3.5.4.5
   Cytidine + H2O + H+ → Ammonium + Uridine  (cytosol)
   Genes: (WP_000553527.1 or SA46_RS25700) or SA46_RS12510

16. 5-Nucleotidase (dTMP), EC 3.1.3.35, 3.1.3.5, 3.1.3.89
   dTMP + H2O → phosphate + Thymidine  (cytosol)
   Genes: SA46_RS10915 or SA46_RS12745 or SA46_RS19650

Genes: WP_000963846.1, WP_001180680.1, SA46_RS09575, WP_000553527.1, SA46_RS25700, SA46_RS12510, SA46_RS24740, WP_000976078.1, SA46_RS27195, WP_001747665.1, SA46_RS24670, WP_001281933.1, SA46_RS19650, SA46_RS10915, SA46_RS12745, SA46_RS17540, WP_001182428.1, SA46_RS22275, WP_000045169.1, SA46_RS11230, WP_000477840.1

Subsystem: Pyrimidine catabolism